One subsystem of unknown_taxon_SEED_model (freiburgermsu/CommScores), a genome-scale metabolic model of an organism or community that the file does not name: 8 reactions and 18 genes.
The model file names no subsystems; reactions are grouped by the subsystem or pathway that their identifiers have in BiGG, VMH, KEGG or MetaCyc, so a group may be only a fragment of its pathway.

1. glycerone phosphate phosphate lyase methylglyoxal forming, EC 4.2.3.3
   Glycerone-phosphate → Phosphate + 2-Oxopropanal  (cytosol)
   Genes: KA_S6_assembly.RAST.CDS.2744 or KA_S6_assembly.RAST.CDS.2744_mRNA

2. aldose reductase (methylglyoxal), EC 1.1.1.-
   NADPH + H+ + 2-Oxopropanal ⇌ NADP + Acetol  (cytosol)
   Genes: KA_S6_assembly.RAST.CDS.2154 or KA_S6_assembly.RAST.CDS.2154_mRNA

3. Propionyladenylate CoA propionyltransferase, EC 6.2.1.1, 6.2.1.17
   CoA + Propionyladenylate → AMP + H+ + Propionyl-CoA  (cytosol)
   Genes: KA_S6_assembly.RAST.CDS.3782 or KA_S6_assembly.RAST.CDS.3782_mRNA

4. propanoyl CoA phosphate propanoyltransferase, EC 2.3.1.-, 2.3.1.222, 2.3.1.8
   Phosphate + Propionyl-CoA ⇌ CoA + Propionyl phosphate  (cytosol)
   Genes: KA_S6_assembly.RAST.CDS.629

5. ATP propanoate phosphotransferase, EC 2.7.2.1, 2.7.2.15
   ATP + Propionate ⇌ ADP + Propionyl phosphate  (cytosol)
   Genes: KA_S6_assembly.RAST.CDS.1846

6. (2S,3R)-3-Hydroxybutane-1,2,3-tricarboxylate hydro-lyase, EC 4.2.1.99
   Methylisocitrate ⇌ H2O + cis-2-Methylaconitate  (cytosol)
   Genes: KA_S6_assembly.RAST.CDS.1743 or KA_S6_assembly.RAST.CDS.2544

7. Propane-1,3-diol:NAD+ 1-oxidoreductase, EC 1.1.1.1, 1.1.1.202
   NADH + H+ + Propanal ⇌ NAD + Optal  (cytosol)
   Genes: KA_S6_assembly.RAST.CDS.1210 or KA_S6_assembly.RAST.CDS.1544 or KA_S6_assembly.RAST.CDS.1544_mRNA or KA_S6_assembly.RAST.CDS.1548 or KA_S6_assembly.RAST.CDS.1548_mRNA or KA_S6_assembly.RAST.CDS.2343

8. 2-oxobutanoate:ferredoxin 2-oxidoreductase (CoA-propanoylating), EC 1.2.7.1, 1.2.7.2
   CoA + 2-Oxobutyrate + 2 Oxidizedferredoxin → CO2 + H+ + Propionyl-CoA + 2 Reducedferredoxin  (cytosol)
   Genes: KA_S6_assembly.RAST.CDS.1689 or KA_S6_assembly.RAST.CDS.1689_mRNA

Subsystem: Propanoate metabolism